AGORA 1.03 Atopobium rimae ATCC 49626: Terpenoid backbone biosynthesis
Organism: Atopobium rimae ATCC 49626
14 reactions and 8 genes.

1. 1-deoxy-D-xylulose 5-phosphate synthase (DXPS), EC 2.2.1.7
   Glyceraldehyde 3-phosphate + H+ + pyruvate -> CO2 + 1-deoxy-D-xylulose 5-phosphate  (cytosol)
   Genes: 553184.4.peg.700

2. 1-deoxy-D-xylulose reductoisomerase, reversible (DXPRIr)
   1-deoxy-D-xylulose 5-phosphate + H+ + NADPH <-> 2-C-methyl-D-erythritol 4-phosphate + NADP+  (cytosol)
   Genes: g.2245.peg.910

3. 2-C-methyl-D-erythritol 4-phosphate cytidylyltransferase (MEPCT), EC 2.7.7.60
   2-C-methyl-D-erythritol 4-phosphate + CTP + H+ -> 4-(cytidine 5-diphospho)-2-C-methyl-D-erythritol + Diphosphate  (cytosol)
   Genes: g.2245.peg.319

4. 4-(cytidine 5-diphospho)-2-C-methyl-D-erythritol kinase (CDPMEK), EC 2.7.1.148
   4-(cytidine 5-diphospho)-2-C-methyl-D-erythritol + ATP -> 2-phospho-4-(cytidine 5-diphospho)-2-C-methyl-D-erythritol + ADP + H+  (cytosol)
   Genes: g.2245.peg.1108

5. 2-C-methyl-D-erythritol 2,4-cyclodiphosphate synthase (MECDPS), EC 4.6.1.12
   2-phospho-4-(cytidine 5-diphospho)-2-C-methyl-D-erythritol -> 2-C-methyl-D-erythritol 2,4-cyclodiphosphate + CMP  (cytosol)
   Genes: g.2245.peg.769

6. 2C-methyl-D-erythritol 2,4 cyclodiphosphate dehydratase (MECDPDH2)
   2-C-methyl-D-erythritol 2,4-cyclodiphosphate + NADH -> 1-hydroxy-2-methyl-2-(E)-butenyl 4-diphosphate + H2O + NAD+  (cytosol)
   Genes: g.2245.peg.221

7. 1-hydroxy-2-methyl-2-(E)-butenyl 4-diphosphate reductase (dmpp) (DMPPS), EC 1.17.1.2
   1-hydroxy-2-methyl-2-(E)-butenyl 4-diphosphate + H+ + NADH -> Dimethylallyl diphosphate + H2O + NAD+  (cytosol)
   Genes: g.2245.peg.64

8. 4-hydroxy-3-methylbut-2-enyl diphosphate reductase (NADP), reversible (DMPPS2r)
   1-hydroxy-2-methyl-2-(E)-butenyl 4-diphosphate + H+ + NADPH <-> Dimethylallyl diphosphate + H2O + NADP+  (cytosol)
   Genes: g.2245.peg.64

9. 1-hydroxy-2-methyl-2-(E)-butenyl 4-diphosphate reductase (ipdp) (IPDPS), EC 1.17.1.2
   1-hydroxy-2-methyl-2-(E)-butenyl 4-diphosphate + H+ + NADH -> H2O + Isopentenyl diphosphate + NAD+  (cytosol)
   Genes: g.2245.peg.64

10. geranylgeranyltranstransferase (GGTT), EC 2.5.1.81
   2-trans,6-trans,10-trans-geranylgeranyl diphosphate(3-) + Isopentenyl diphosphate -> all-trans-Pentaprenyl diphosphate + Diphosphate  (cytosol)
   Genes: g.2245.peg.1476

11. trans-pentaprenyltranstransferase (PPTT), EC 2.5.1.-
   Isopentenyl diphosphate + all-trans-Pentaprenyl diphosphate -> all-trans-Hexaprenyl diphosphate + Diphosphate  (cytosol)
   Genes: g.2245.peg.1476

12. trans-hexaprenyltranstransferase (HEXTT), EC 2.5.1.-
   all-trans-Hexaprenyl diphosphate + Isopentenyl diphosphate -> all-trans-Heptaprenyl diphosphate + Diphosphate  (cytosol)
   Genes: g.2245.peg.1476

13. all-trans-Heptaprenyltransferase (HETT)
   all-trans-Heptaprenyl diphosphate + Isopentenyl diphosphate -> all-trans-Octaprenyl diphosphate + Diphosphate  (cytosol)
   Genes: g.2245.peg.1476

14. isopentenyl-diphosphateNAD(P)+ oxidoreductase (IPDPS2)
   1-hydroxy-2-methyl-2-(E)-butenyl 4-diphosphate + H+ + NADPH -> H2O + Isopentenyl diphosphate + NADP+  (cytosol)
   Genes: g.2245.peg.64